One subsystem of Path2Models BMID000000141924, a genome-scale metabolic model of Salmonella paratyphi C (strain RKS4594): 23 reactions and 53 genes.
The model assigns no subsystems; reactions are grouped by the KEGG pathway of their KEGG reaction, so a group may be only a fragment of its pathway. Arrows are two-way because the pipeline did not curate directions.

1. selenophosphate:L-seryl-tRNASec selenium transferase, EC 2.9.1.1
   H(+) + phosphate + L-selenocysteinyl-tRNA(Sec) ⇌ selenophosphate + L-seryl-tRNA(Sec)  (intracellular)
   Genes: SPC_3763 or SPC_3847 or SPC_4578 or MetaCyc_GH9O_4565_MONOMER

2. L-serine:tRNASec ligase (AMP-forming), EC 6.1.1.11
   H(+) + ATP + L-serine + tRNA(Sec) ⇌ diphosphate(3-) + AMP + L-seryl-tRNA(Sec)  (intracellular)
   Genes: SPC_0963 or MetaCyc_GH9O_2555_MONOMER

3. L-glutamate:tRNA(Glu) ligase (AMP-forming), EC 6.1.1.17, 6.1.1.24
   ATP + L-glutamate + tRNA(Glu) ⇌ diphosphate(3-) + AMP + L-glutamyl-tRNA(Glu)  (intracellular)
   Genes: SPC_1242 or MetaCyc_GH9O_541_MONOMER

4. L-Isoleucine:tRNA(Ile) ligase (AMP-forming), EC 6.1.1.5
   H(+) + diphosphate(3-) + AMP + L-isoleucyl-tRNA(Ile) ⇌ L-isoleucine zwitterion + ATP + tRNA(Ile)  (intracellular)
   Genes: SPC_0048 or MetaCyc_GH9O_55_MONOMER

5. L-Asparagine:tRNA(Asn) ligase (AMP-forming), EC 6.1.1.22
   H(+) + diphosphate(3-) + AMP + Asn-tRNA(Asn) ⇌ L-asparagine zwitterion + ATP + tRNA(Asn)  (intracellular)
   Genes: SPC_1001 or MetaCyc_GH9O_2508_MONOMER

6. L-Histidine:tRNA(His) ligase (AMP-forming), EC 6.1.1.21
   H(+) + diphosphate(3-) + AMP + L-histidyl-tRNA(His) ⇌ L-histidine zwitterion + ATP + tRNA(His)  (intracellular)
   Genes: SPC_1132 or MetaCyc_GH9O_417_MONOMER

7. L-Phenylalanine:tRNA(Ala) ligase (AMP-forming), EC 6.1.1.20
   H(+) + diphosphate(3-) + AMP + L-phenylalanyl-tRNA(Phe) ⇌ ATP + tRNA(Phe) + L-phenylalanine  (intracellular)
   Genes: SPC_2393 or SPC_2394 or MetaCyc_GH9O_1996_MONOMER or MetaCyc_GH9O_1997_MONOMER

8. L-Arginine:tRNA(Arg) ligase (AMP-forming), EC 6.1.1.19
   2 H(+) + diphosphate(3-) + AMP + Arg-tRNA(Arg) ⇌ ATP + L-argininium(1+) + tRNA(Arg)  (intracellular)
   Genes: SPC_1803 or MetaCyc_GH9O_1251_MONOMER

9. L-Glutamine:tRNA(Gln) ligase (AMP-forming), EC 6.1.1.18
   H(+) + diphosphate(3-) + AMP + Gln-tRNA(Gln) ⇌ ATP + L-glutamine zwitterion + tRNA(Gln)  (intracellular)
   Genes: SPC_0695 or MetaCyc_GH9O_2852_MONOMER

10. L-Cysteine:tRNA(Cys) ligase (AMP-forming), EC 6.1.1.16
   H(+) + ATP + L-cysteine zwitterion + tRNA(Cys) ⇌ diphosphate(3-) + AMP + L-cysteinyl-tRNA(Cys)  (intracellular)
   Genes: SPC_0551 or MetaCyc_GH9O_3020_MONOMER

11. glycine:tRNA(Gly) ligase (AMP-forming), EC 6.1.1.14
   H(+) + diphosphate(3-) + AMP + glycyl-tRNA(Gly) ⇌ glycine + ATP + tRNA(Gly)  (intracellular)
   Genes: SPC_3734 or SPC_3735 or MetaCyc_GH9O_4527_MONOMER or MetaCyc_GH9O_4528_MONOMER

12. L-Aspartate:tRNA(Asp) ligase (AMP-forming), EC 6.1.1.12, 6.1.1.23
   ATP + L-aspartate(1-) + tRNA(Asp) ⇌ diphosphate(3-) + AMP + L-aspartyl-tRNA(Asn)  (intracellular)
   Genes: SPC_1812 or MetaCyc_GH9O_1261_MONOMER

13. L-Serine:tRNA(Ser) ligase (AMP-forming), EC 6.1.1.11
   H(+) + diphosphate(3-) + AMP + L-seryl-tRNA(Ser) ⇌ ATP + L-serine + tRNA(Ser)  (intracellular)
   Genes: SPC_0963 or MetaCyc_GH9O_2555_MONOMER

14. L-Methionine:tRNAMet ligase (AMP-forming), EC 6.1.1.10
   H(+) + diphosphate(3-) + AMP + Met-tRNA(Met) ⇌ ATP + L-methionine zwitterion + tRNA(Met)  (intracellular)
   Genes: SPC_1548 or MetaCyc_GH9O_864_MONOMER

15. L-Valine:tRNAVal ligase (AMP-forming), EC 6.1.1.9
   H(+) + diphosphate(3-) + AMP + L-valyl-tRNA(Val) ⇌ L-valine zwitterion + ATP + tRNA(Val)  (intracellular)
   Genes: SPC_4608 or MetaCyc_GH9O_5622_MONOMER

16. L-Alanine:tRNA(Ala) ligase (AMP-forming), EC 6.1.1.7
   H(+) + diphosphate(3-) + AMP + Ala-tRNA(Ala) ⇌ ATP + L-alanine zwitterion + tRNA(Ala)  (intracellular)
   Genes: SPC_2868 or MetaCyc_GH9O_3505_MONOMER

17. L-Lysine:tRNALys ligase (AMP-forming), EC 6.1.1.6
   H(+) + ATP + L-lysinium(1+) + MNXM95609 ⇌ diphosphate(3-) + AMP + L-lysyl-tRNA(Lys)  (intracellular)
   Genes: SPC_3099 or SPC_4494 or MetaCyc_GH9O_3777_MONOMER or MetaCyc_GH9O_5464_MONOMER

18. L-Leucine:tRNA(Leu) ligase (AMP-forming), EC 6.1.1.4
   H(+) + diphosphate(3-) + AMP + Leu-tRNA(Leu) ⇌ L-leucine zwitterion + ATP + tRNA(Leu)  (intracellular)
   Genes: SPC_0664 or MetaCyc_GH9O_2895_MONOMER

19. L-Threonine:tRNA(Thr) ligase (AMP-forming), EC 6.1.1.3
   H(+) + diphosphate(3-) + AMP + L-threonyl-tRNA(Thr) ⇌ L-threonine zwitterion + ATP + tRNA(Thr)  (intracellular)
   Genes: SPC_2399 or MetaCyc_GH9O_2002_MONOMER

20. L-Tryptophan -tRNA(Trp) ligase (AMP-forming), EC 6.1.1.2
   H(+) + diphosphate(3-) + AMP + L-tryptophyl-tRNA(Trp) ⇌ ATP + tRNA(Trp) + L-tryptophan zwitterion  (intracellular)
   Genes: SPC_3550 or SPC_4644 or MetaCyc_GH9O_4321_MONOMER or MetaCyc_GH9O_5660_MONOMER

21. L-Tyrosine:tRNA(Tyr) ligase (AMP-forming), EC 6.1.1.1
   H(+) + diphosphate(3-) + AMP + L-tyrosyl-tRNA(Tyr) ⇌ ATP + L-tyrosine zwitterion + tRNA(Tyr)  (intracellular)
   Genes: SPC_2282 or MetaCyc_GH9O_1869_MONOMER

22. L-proline:tRNA(Pro) ligase (AMP-forming), EC 6.1.1.15
   H(+) + diphosphate(3-) + AMP + L-prolyl-tRNA(Pro) ⇌ L-proline + ATP + tRNA(Pro)  (intracellular)
   Genes: SPC_0258 or MetaCyc_GH9O_307_MONOMER

23. 10-Formyltetrahydrofolate:L-methionyl-tRNA N-formyltransferase, EC 2.1.2.9
   (6S)-5,6,7,8-tetrahydrofolate + N-formylmethionyl-tRNA(fMet) ⇌ 10-formyltetrahydrofolate(2-) + Met-tRNA(Met)  (intracellular)
   Genes: SPC_3476

Genes: SPC_3763, SPC_3847, SPC_4578, MetaCyc_GH9O_4565_MONOMER, SPC_3476, SPC_1242, MetaCyc_GH9O_541_MONOMER, SPC_0048, MetaCyc_GH9O_55_MONOMER, SPC_1001, MetaCyc_GH9O_2508_MONOMER, SPC_1132, MetaCyc_GH9O_417_MONOMER, SPC_2393, SPC_2394, MetaCyc_GH9O_1996_MONOMER, MetaCyc_GH9O_1997_MONOMER, SPC_1803, MetaCyc_GH9O_1251_MONOMER, SPC_0695, MetaCyc_GH9O_2852_MONOMER, SPC_0551, MetaCyc_GH9O_3020_MONOMER, SPC_3734, SPC_3735, MetaCyc_GH9O_4527_MONOMER, MetaCyc_GH9O_4528_MONOMER, SPC_1812, MetaCyc_GH9O_1261_MONOMER, SPC_0963, MetaCyc_GH9O_2555_MONOMER, SPC_1548, MetaCyc_GH9O_864_MONOMER, SPC_4608, MetaCyc_GH9O_5622_MONOMER, SPC_2868, MetaCyc_GH9O_3505_MONOMER, SPC_3099, SPC_4494, MetaCyc_GH9O_3777_MONOMER, MetaCyc_GH9O_5464_MONOMER, SPC_0664, MetaCyc_GH9O_2895_MONOMER, SPC_2399, MetaCyc_GH9O_2002_MONOMER, SPC_3550, SPC_4644, MetaCyc_GH9O_4321_MONOMER, MetaCyc_GH9O_5660_MONOMER, SPC_2282, MetaCyc_GH9O_1869_MONOMER, SPC_0258, MetaCyc_GH9O_307_MONOMER

Subsystem: Aminoacyl-tRNA biosynthesis